One subsystem of blankName (saracardoso/Metabolic_Models), a genome-scale metabolic model of Homo sapiens: 62 reactions and 71 genes.

reaction | equation | compartment | EC | gene rule | PMID
MAR02029 | 2 H+ + O2 + testosterone -> 19-hydroxytestosterone + H2O | cytosol | 1.14.14.1 | CYP3A43 or CYP2D6 or CYP3A5 or CYP2C18 or CYP2E1 or CYP2J2 or CYP19A1 or CYP1B1 or CYP2C9 or CYP2C8 or CYP1A1 or CYP1A2 or CYP4B1 or CYP2U1 or CYP3A4 or CYP3A7 or CYP2C19 or CYP2S1 or CYP4F11 or CYP4Z1 or CYP4F12 or CYP4X1 or CYP4F8 or CYP2B6 or CYP2F1 or CYP2A13 or CYP2A7 or CYP2A6 or CYP3A7-CYP3A51P | - Closed in the default model.
MAR02030 | 19-hydroxytestosterone + 2 H+ + O2 -> 19-oxo-testosterone + 2 H2O | cytosol | 1.14.14.1 | CYP3A43 or CYP2D6 or CYP3A5 or CYP2C18 or CYP2E1 or CYP2J2 or CYP19A1 or CYP1B1 or CYP2C9 or CYP2C8 or CYP1A1 or CYP1A2 or CYP4B1 or CYP2U1 or CYP3A4 or CYP3A7 or CYP2C19 or CYP2S1 or CYP4F11 or CYP4Z1 or CYP4F12 or CYP4X1 or CYP4F8 or CYP2B6 or CYP2F1 or CYP2A13 or CYP2A7 or CYP2A6 or CYP3A7-CYP3A51P | - Closed in the default model.
MAR02031 | 19-oxo-testosterone + NADPH + O2 -> estradiol-17beta + formate + H2O + NADP+ | cytosol | 1.14.14.1 | CYP3A43 or CYP2D6 or CYP3A5 or CYP2C18 or CYP2E1 or CYP2J2 or CYP19A1 or CYP1B1 or CYP2C9 or CYP2C8 or CYP1A1 or CYP1A2 or CYP4B1 or CYP2U1 or CYP3A4 or CYP3A7 or CYP2C19 or CYP2S1 or CYP4F11 or CYP4Z1 or CYP4F12 or CYP4X1 or CYP4F8 or CYP2B6 or CYP2F1 or CYP2A13 or CYP2A7 or CYP2A6 or CYP3A7-CYP3A51P | - Closed in the default model.
MAR02042 | estradiol-17beta + H+ + NADPH + O2 -> 2-hydroxyestradiol-17beta + H2O + NADP+ | cytosol | 1.14.14.1 | CYP3A43 or CYP2D6 or CYP3A5 or CYP2C18 or CYP2E1 or CYP2J2 or CYP19A1 or CYP1B1 or CYP2C9 or CYP2C8 or CYP1A1 or CYP1A2 or CYP4B1 or CYP2U1 or CYP3A4 or CYP3A7 or CYP2C19 or CYP2S1 or CYP4F11 or CYP4Z1 or CYP4F12 or CYP4X1 or CYP4F8 or CYP2B6 or CYP2F1 or CYP2A13 or CYP2A7 or CYP2A6 | 9380738
MAR02045 | 2-hydroxyestradiol-17beta + SAM <-> 2-methoxyestradiol-17beta + H+ + SAH | cytosol | 2.1.1.6 | COMT or LRRC51 or TOMT | 11559542
MAR02046 | estradiol-17beta + H+ + NADPH + O2 -> 4-hydroxy-17beta-estradiol + H2O + NADP+ | cytosol | 1.14.13.67 | CYP3A4 | 1449532, 9380738, 9380738, 1449532, 1449532, 9380738, 9380738, 1449532 Closed in the default model.
MAR02048 | 4-hydroxy-17beta-estradiol + SAM -> 4-methoxy-17beta-estradiol + H+ + SAH | cytosol | 2.1.1.6 | COMT or LRRC51 or TOMT | 9380738, 11559542, 11559542, 11559542, 11559542, 9380738, 9380738, 9380738 Closed in the default model.
MAR02032 | 4-androstene-3,17-dione + 2 H+ + O2 -> 19-hydroxyandrostenedione + H2O | cytosol | 1.14.14.1 | CYP3A43 or CYP2D6 or CYP3A5 or CYP2C18 or CYP2E1 or CYP2J2 or CYP19A1 or CYP1B1 or CYP2C9 or CYP2C8 or CYP1A1 or CYP1A2 or CYP4B1 or CYP2U1 or CYP3A4 or CYP3A7 or CYP2C19 or CYP2S1 or CYP4F11 or CYP4Z1 or CYP4F12 or CYP4X1 or CYP4F8 or CYP2B6 or CYP2F1 or CYP2A13 or CYP2A7 or CYP2A6 or CYP3A7-CYP3A51P | - Closed in the default model.
MAR02033 | 19-hydroxyandrostenedione + 2 H+ + O2 -> 19-oxoandrostenedione + 2 H2O | cytosol | 1.14.14.1 | CYP3A43 or CYP2D6 or CYP3A5 or CYP2C18 or CYP2E1 or CYP2J2 or CYP19A1 or CYP1B1 or CYP2C9 or CYP2C8 or CYP1A1 or CYP1A2 or CYP4B1 or CYP2U1 or CYP3A4 or CYP3A7 or CYP2C19 or CYP2S1 or CYP4F11 or CYP4Z1 or CYP4F12 or CYP4X1 or CYP4F8 or CYP2B6 or CYP2F1 or CYP2A13 or CYP2A7 or CYP2A6 or CYP3A7-CYP3A51P | - Closed in the default model.
MAR02034 | 19-oxoandrostenedione + NADPH + O2 -> estrone + formate + H2O + NADP+ | cytosol | 1.14.14.1 | CYP3A43 or CYP2D6 or CYP3A5 or CYP2C18 or CYP2E1 or CYP2J2 or CYP19A1 or CYP1B1 or CYP2C9 or CYP2C8 or CYP1A1 or CYP1A2 or CYP4B1 or CYP2U1 or CYP3A4 or CYP3A7 or CYP2C19 or CYP2S1 or CYP4F11 or CYP4Z1 or CYP4F12 or CYP4X1 or CYP4F8 or CYP2B6 or CYP2F1 or CYP2A13 or CYP2A7 or CYP2A6 or CYP3A7-CYP3A51P | - Closed in the default model.
MAR02036 | estrone + H+ + NADPH -> estradiol-17beta + NADP+ | cytosol | 1.1.1.62 | HSD17B6 or HSD17B2 or HSD17B1 or HSD17B7 or HSD17B12 or HSD17B11 or HSD17B8 | 19027824 Closed in the default model.
MAR02037 | estrone + PAPS -> estrone 3-sulfate + H+ + PAP | cytosol | 2.8.2.4 | SULT1E1 or SULT1A1 or SULT1A3 | -
MAR02038 | estrone 3-sulfate + H2O -> estrone + H+ + sulfate | cytosol | 3.1.6.1, 3.1.6.2 | ARSD or STS or ARSL | - Closed in the default model.
MAR02049 | estrone + H+ + NADPH + O2 -> 4-hydroxyestrone + H2O + NADP+ | cytosol | 1.14.13.67 | CYP3A4 | 9380738, 1449532, 9380738, 9380738, 9380738, 1449532, 1449532, 1449532 Closed in the default model.
MAR02052 | 4-hydroxyestrone + SAM -> 4-methoxyestrone + H+ + SAH | cytosol | 2.1.1.6 | COMT or LRRC51 or TOMT | 9380738, 11559542, 11559542, 11559542, 9380738, 11559542, 9380738, 9380738 Closed in the default model.
MAR02076 | 4-hydroxyestrone + H+ + H2O2 -> estrone-3,4-semiquinone + 2 H2O | cytosol | 1.11.1.7, 1.11.1.8, 1.11.2.2 | MPO or TPO or PRDX6 or EPX or LPO | - Closed in the default model.
MAR02079 | estrone-3,4-semiquinone + O2 -> estrone-3,4-quinone + H+ + O2- | cytosol | - | - | 9380738, 9380738, 9380738 Closed in the default model.
MAR02053 | estrone + H+ + NADPH + O2 -> 16alpha-hydroxyestrone + H2O + NADP+ | cytosol | 1.14.14.1 | CYP3A43 or CYP2D6 or CYP3A5 or CYP2C18 or CYP2E1 or CYP2J2 or CYP19A1 or CYP1B1 or CYP2C9 or CYP2C8 or CYP1A1 or CYP1A2 or CYP4B1 or CYP2U1 or CYP3A4 or CYP3A7 or CYP2C19 or CYP2S1 or CYP4F11 or CYP4Z1 or CYP4F12 or CYP4X1 or CYP4F8 or CYP2B6 or CYP2F1 or CYP2A13 or CYP2A7 or CYP2A6 | 12038704, 10337002
MAR02055 | estrone + H+ + NADPH + O2 -> 2-hydroxyestrone + H2O + NADP+ | cytosol | 1.14.13.67 | CYP3A4 | 9380738, 1449532, 9380738, 1449532, 9380738, 1449532, 9380738, 1449532
MAR02058 | 2-hydroxyestrone + SAM -> 2-methoxyestrone + H+ + SAH | cytosol | 2.1.1.6 | COMT or LRRC51 or TOMT | 11559542, 9380738, 11559542, 9380738, 9380738, 11559542, 11559542, 9380738 Closed in the default model.
MAR02061 | 2-hydroxyestrone + H+ + H2O2 -> estrone-2,3-semiquinone + 2 H2O | cytosol | 1.11.1.7, 1.11.1.8, 1.11.2.2 | MPO or TPO or PRDX6 or EPX or LPO | - Closed in the default model.
MAR02064 | estrone-2,3-semiquinone + O2 -> estrone-2,3-quinone + H+ + O2- | cytosol | - | - | 9380738, 9380738, 9380738 Closed in the default model.
MAR02043 | estradiol-17beta + H+ + NADPH + O2 -> 2-hydroxyestradiol-17beta + H2O + NADP+ | endoplasmic reticulum | 1.14.14.1 | CYP3A43 or CYP2D6 or CYP3A5 or CYP2C18 or CYP2E1 or CYP2J2 or CYP19A1 or CYP1B1 or CYP2C9 or CYP2C8 or CYP1A1 or CYP1A2 or CYP4B1 or CYP2U1 or CYP3A4 or CYP3A7 or CYP2C19 or CYP2S1 or CYP4F11 or CYP4Z1 or CYP4F12 or CYP4X1 or CYP4F8 or CYP2B6 or CYP2F1 or CYP2A13 or CYP2A7 or CYP2A6 | 9380738 Closed in the default model.
MAR02044 | 2-hydroxy-3-methoxy-17beta-estradiol + H+ + SAH -> 2-hydroxyestradiol-17beta + SAM | cytosol | 2.1.1.6 | COMT or LRRC51 or TOMT | 9380738, 11559542, 9380738, 11559542, 11559542, 9380738, 9380738, 11559542 Closed in the default model.
MAR02047 | estradiol-17beta + H+ + NADPH + O2 -> 4-hydroxy-17beta-estradiol + H2O + NADP+ | endoplasmic reticulum | 1.14.13.67 | CYP3A4 | 1449532, 9380738, 9380738, 1449532, 1449532, 9380738, 9380738, 1449532 Closed in the default model.
MAR02051 | estrone + H+ + NADPH + O2 -> 4-hydroxyestrone + H2O + NADP+ | endoplasmic reticulum | 1.14.13.67 | CYP3A4 | 9380738, 1449532, 9380738, 9380738, 9380738, 1449532, 1449532, 1449532 Closed in the default model.
MAR02078 | 4-hydroxyestrone + H+ + H2O2 -> estrone-3,4-semiquinone + 2 H2O | endoplasmic reticulum | 1.11.1.7, 1.11.1.8, 1.11.2.2 | MPO or TPO or PRDX6 or EPX or LPO | - Closed in the default model.
MAR02054 | estrone + H+ + NADPH + O2 -> 16alpha-hydroxyestrone + H2O + NADP+ | endoplasmic reticulum | 1.14.14.1 | CYP3A43 or CYP2D6 or CYP3A5 or CYP2C18 or CYP2E1 or CYP2J2 or CYP19A1 or CYP1B1 or CYP2C9 or CYP2C8 or CYP1A1 or CYP1A2 or CYP4B1 or CYP2U1 or CYP3A4 or CYP3A7 or CYP2C19 or CYP2S1 or CYP4F11 or CYP4Z1 or CYP4F12 or CYP4X1 or CYP4F8 or CYP2B6 or CYP2F1 or CYP2A13 or CYP2A7 or CYP2A6 | 12038704, 10337002 Closed in the default model.
MAR02057 | estrone + H+ + NADPH + O2 -> 2-hydroxyestrone + H2O + NADP+ | endoplasmic reticulum | 1.14.13.67 | CYP3A4 | 9380738, 1449532, 9380738, 1449532, 9380738, 1449532, 9380738, 1449532 Closed in the default model.
MAR02059 | 2-hydroxyestrone + SAM -> 2-methoxyestrone + H+ + SAH | endoplasmic reticulum | 2.1.1.6 | COMT or LRRC51 or TOMT | 11559542, 9380738, 11559542, 9380738, 9380738, 11559542, 11559542, 9380738 Closed in the default model.
MAR02063 | 2-hydroxyestrone + H+ + H2O2 -> estrone-2,3-semiquinone + 2 H2O | endoplasmic reticulum | 1.11.1.7, 1.11.1.8, 1.11.2.2 | MPO or TPO or PRDX6 or EPX or LPO | - Closed in the default model.
MAR02060 | 2-hydroxy-3-methoxyestrone + H+ + SAH -> 2-hydroxyestrone + SAM | cytosol | 2.1.1.6 | COMT or LRRC51 or TOMT | 9380738, 9380738, 11559542, 11559542, 9380738, 9380738, 11559542, 11559542 Closed in the default model.
MAR02068 | 2-hydroxyestrone-1-S-glutathione -> estrone-2,3-quinone + GSH | cytosol | 2.5.1.18 | MGST1 or GSTO2 or GSTP1 or MGST2 or GSTT2 or GSTZ1 or GSTT2B or GSTM1 or GSTM5 or GSTM3 or MGST3 or GSTO1 or HPGDS or GSTM4 or GSTA4 or GSTA3 or GSTA5 or GSTK1 or GSTM2 or GSTA1 or GSTA2 | 9380738, 12119004, 12119004, 12119004, 12119004, 9380738, 9380738, 9380738 Closed in the default model.
MAR02095 | 17beta-estradiol-3,4-quinone + GSH -> 4-hydroxy-17beta-estradiol-2-S-glutathione | cytosol | 2.5.1.18 | MGST1 or GSTO2 or GSTP1 or MGST2 or GSTT2 or GSTZ1 or GSTT2B or GSTM1 or GSTM5 or GSTM3 or MGST3 or GSTO1 or HPGDS or GSTM4 or GSTA4 or GSTA3 or GSTA5 or GSTK1 or GSTM2 or GSTA1 or GSTA2 | 12119004, 9380738, 9380738, 12119004, 9380738, 12119004, 9380738, 12119004 Closed in the default model.
MAR02106 | 17beta-estradiol-2,3-quinone + GSH -> 2-hydroxy-17beta-estradiol-4-S-glutathione | cytosol | 2.5.1.18 | MGST1 or GSTO2 or GSTP1 or MGST2 or GSTT2 or GSTZ1 or GSTT2B or GSTM1 or GSTM5 or GSTM3 or MGST3 or GSTO1 or HPGDS or GSTM4 or GSTA4 or GSTA3 or GSTA5 or GSTK1 or GSTM2 or GSTA1 or GSTA2 | 9705753 Closed in the default model.
MAR02110 | 17beta-estradiol-2,3-quinone + GSH -> 2-hydroxy-17beta-estradiol-1-S-glutathione | cytosol | 2.5.1.18 | MGST1 or GSTO2 or GSTP1 or MGST2 or GSTT2 or GSTZ1 or GSTT2B or GSTM1 or GSTM5 or GSTM3 or MGST3 or GSTO1 or HPGDS or GSTM4 or GSTA4 or GSTA3 or GSTA5 or GSTK1 or GSTM2 or GSTA1 or GSTA2 | 9380738 Closed in the default model.
MAR02069 | 2-hydroxyestrone-1-S-glutathione -> estrone-2,3-quinone + GSH | mitochondria | 2.5.1.18 | MGST1 or GSTO2 or GSTP1 or MGST2 or GSTT2 or GSTZ1 or GSTT2B or GSTM1 or GSTM5 or GSTM3 or MGST3 or GSTO1 or HPGDS or GSTM4 or GSTA4 or GSTA3 or GSTA5 or GSTK1 or GSTM2 or GSTA1 or GSTA2 | 9380738, 12119004, 12119004, 12119004, 12119004, 9380738, 9380738, 9380738 Closed in the default model.
MAR02096 | 17beta-estradiol-3,4-quinone + GSH -> 4-hydroxy-17beta-estradiol-2-S-glutathione | mitochondria | 2.5.1.18 | MGST1 or GSTO2 or GSTP1 or MGST2 or GSTT2 or GSTZ1 or GSTT2B or GSTM1 or GSTM5 or GSTM3 or MGST3 or GSTO1 or HPGDS or GSTM4 or GSTA4 or GSTA3 or GSTA5 or GSTK1 or GSTM2 or GSTA1 or GSTA2 | 12119004, 9380738, 9380738, 12119004, 9380738, 12119004, 9380738, 12119004 Closed in the default model.
MAR02107 | 17beta-estradiol-2,3-quinone + GSH -> 2-hydroxy-17beta-estradiol-4-S-glutathione | mitochondria | 2.5.1.18 | MGST1 or GSTO2 or GSTP1 or MGST2 or GSTT2 or GSTZ1 or GSTT2B or GSTM1 or GSTM5 or GSTM3 or MGST3 or GSTO1 or HPGDS or GSTM4 or GSTA4 or GSTA3 or GSTA5 or GSTK1 or GSTM2 or GSTA1 or GSTA2 | 9705753 Closed in the default model.
MAR02111 | 17beta-estradiol-2,3-quinone + GSH -> 2-hydroxy-17beta-estradiol-1-S-glutathione | mitochondria | 2.5.1.18 | MGST1 or GSTO2 or GSTP1 or MGST2 or GSTT2 or GSTZ1 or GSTT2B or GSTM1 or GSTM5 or GSTM3 or MGST3 or GSTO1 or HPGDS or GSTM4 or GSTA4 or GSTA3 or GSTA5 or GSTK1 or GSTM2 or GSTA1 or GSTA2 | 9380738 Closed in the default model.
MAR02070 | 2-hydroxyestrone-1-S-glutathione -> estrone-2,3-quinone + GSH | endoplasmic reticulum | 2.5.1.18 | MGST1 or GSTO2 or GSTP1 or MGST2 or GSTT2 or GSTZ1 or GSTT2B or GSTM1 or GSTM5 or GSTM3 or MGST3 or GSTO1 or HPGDS or GSTM4 or GSTA4 or GSTA3 or GSTA5 or GSTK1 or GSTM2 or GSTA1 or GSTA2 | 9380738, 12119004, 12119004, 12119004, 12119004, 9380738, 9380738, 9380738 Closed in the default model.
MAR02097 | 17beta-estradiol-3,4-quinone + GSH -> 4-hydroxy-17beta-estradiol-2-S-glutathione | endoplasmic reticulum | 2.5.1.18 | MGST1 or GSTO2 or GSTP1 or MGST2 or GSTT2 or GSTZ1 or GSTT2B or GSTM1 or GSTM5 or GSTM3 or MGST3 or GSTO1 or HPGDS or GSTM4 or GSTA4 or GSTA3 or GSTA5 or GSTK1 or GSTM2 or GSTA1 or GSTA2 | 12119004, 9380738, 9380738, 12119004, 9380738, 12119004, 9380738, 12119004 Closed in the default model.
MAR02108 | 17beta-estradiol-2,3-quinone + GSH -> 2-hydroxy-17beta-estradiol-4-S-glutathione | endoplasmic reticulum | 2.5.1.18 | MGST1 or GSTO2 or GSTP1 or MGST2 or GSTT2 or GSTZ1 or GSTT2B or GSTM1 or GSTM5 or GSTM3 or MGST3 or GSTO1 or HPGDS or GSTM4 or GSTA4 or GSTA3 or GSTA5 or GSTK1 or GSTM2 or GSTA1 or GSTA2 | 9705753 Closed in the default model.
MAR02112 | 17beta-estradiol-2,3-quinone + GSH -> 2-hydroxy-17beta-estradiol-1-S-glutathione | endoplasmic reticulum | 2.5.1.18 | MGST1 or GSTO2 or GSTP1 or MGST2 or GSTT2 or GSTZ1 or GSTT2B or GSTM1 or GSTM5 or GSTM3 or MGST3 or GSTO1 or HPGDS or GSTM4 or GSTA4 or GSTA3 or GSTA5 or GSTK1 or GSTM2 or GSTA1 or GSTA2 | 9380738 Closed in the default model.
MAR02071 | 2-hydroxyestrone-1-S-glutathione -> estrone-2,3-quinone + GSH | peroxisome | 2.5.1.18 | MGST1 or GSTO2 or GSTP1 or MGST2 or GSTT2 or GSTZ1 or GSTT2B or GSTM1 or GSTM5 or GSTM3 or MGST3 or GSTO1 or HPGDS or GSTM4 or GSTA4 or GSTA3 or GSTA5 or GSTK1 or GSTM2 or GSTA1 or GSTA2 | 9380738, 12119004, 12119004, 12119004, 12119004, 9380738, 9380738, 9380738 Closed in the default model.
MAR02098 | 17beta-estradiol-3,4-quinone + GSH -> 4-hydroxy-17beta-estradiol-2-S-glutathione | peroxisome | 2.5.1.18 | MGST1 or GSTO2 or GSTP1 or MGST2 or GSTT2 or GSTZ1 or GSTT2B or GSTM1 or GSTM5 or GSTM3 or MGST3 or GSTO1 or HPGDS or GSTM4 or GSTA4 or GSTA3 or GSTA5 or GSTK1 or GSTM2 or GSTA1 or GSTA2 | 12119004, 9380738, 9380738, 12119004, 9380738, 12119004, 9380738, 12119004 Closed in the default model.
MAR02109 | 17beta-estradiol-2,3-quinone + GSH -> 2-hydroxy-17beta-estradiol-4-S-glutathione | peroxisome | 2.5.1.18 | MGST1 or GSTO2 or GSTP1 or MGST2 or GSTT2 or GSTZ1 or GSTT2B or GSTM1 or GSTM5 or GSTM3 or MGST3 or GSTO1 or HPGDS or GSTM4 or GSTA4 or GSTA3 or GSTA5 or GSTK1 or GSTM2 or GSTA1 or GSTA2 | 9705753 Closed in the default model.
MAR02113 | 17beta-estradiol-2,3-quinone + GSH -> 2-hydroxy-17beta-estradiol-1-S-glutathione | peroxisome | 2.5.1.18 | MGST1 or GSTO2 or GSTP1 or MGST2 or GSTT2 or GSTZ1 or GSTT2B or GSTM1 or GSTM5 or GSTM3 or MGST3 or GSTO1 or HPGDS or GSTM4 or GSTA4 or GSTA3 or GSTA5 or GSTK1 or GSTM2 or GSTA1 or GSTA2 | 9380738 Closed in the default model.
MAR02072 | 2-hydroxyestrone-4-S-glutathione -> estrone-2,3-quinone + GSH | cytosol | 2.5.1.18 | MGST1 or GSTO2 or GSTP1 or MGST2 or GSTT2 or GSTZ1 or GSTT2B or GSTM1 or GSTM5 or GSTM3 or MGST3 or GSTO1 or HPGDS or GSTM4 or GSTA4 or GSTA3 or GSTA5 or GSTK1 or GSTM2 or GSTA1 or GSTA2 | 9380738 Closed in the default model.
MAR02073 | 2-hydroxyestrone-4-S-glutathione -> estrone-2,3-quinone + GSH | mitochondria | 2.5.1.18 | MGST1 or GSTO2 or GSTP1 or MGST2 or GSTT2 or GSTZ1 or GSTT2B or GSTM1 or GSTM5 or GSTM3 or MGST3 or GSTO1 or HPGDS or GSTM4 or GSTA4 or GSTA3 or GSTA5 or GSTK1 or GSTM2 or GSTA1 or GSTA2 | 9380738 Closed in the default model.
MAR02074 | 2-hydroxyestrone-4-S-glutathione -> estrone-2,3-quinone + GSH | endoplasmic reticulum | 2.5.1.18 | MGST1 or GSTO2 or GSTP1 or MGST2 or GSTT2 or GSTZ1 or GSTT2B or GSTM1 or GSTM5 or GSTM3 or MGST3 or GSTO1 or HPGDS or GSTM4 or GSTA4 or GSTA3 or GSTA5 or GSTK1 or GSTM2 or GSTA1 or GSTA2 | 9380738 Closed in the default model.
MAR02075 | 2-hydroxyestrone-4-S-glutathione -> estrone-2,3-quinone + GSH | peroxisome | 2.5.1.18 | MGST1 or GSTO2 or GSTP1 or MGST2 or GSTT2 or GSTZ1 or GSTT2B or GSTM1 or GSTM5 or GSTM3 or MGST3 or GSTO1 or HPGDS or GSTM4 or GSTA4 or GSTA3 or GSTA5 or GSTK1 or GSTM2 or GSTA1 or GSTA2 | 9380738 Closed in the default model.
MAR02083 | 4-hydroxyestrone-2-S-glutathione -> estrone-3,4-quinone + GSH | cytosol | 2.5.1.18 | MGST1 or GSTO2 or GSTP1 or MGST2 or GSTT2 or GSTZ1 or GSTT2B or GSTM1 or GSTM5 or GSTM3 or MGST3 or GSTO1 or HPGDS or GSTM4 or GSTA4 or GSTA3 or GSTA5 or GSTK1 or GSTM2 or GSTA1 or GSTA2 | 9380738, 12119004, 12119004, 12119004, 9380738, 12119004, 9380738, 9380738 Closed in the default model.
MAR02084 | 4-hydroxyestrone-2-S-glutathione -> estrone-3,4-quinone + GSH | mitochondria | 2.5.1.18 | MGST1 or GSTO2 or GSTP1 or MGST2 or GSTT2 or GSTZ1 or GSTT2B or GSTM1 or GSTM5 or GSTM3 or MGST3 or GSTO1 or HPGDS or GSTM4 or GSTA4 or GSTA3 or GSTA5 or GSTK1 or GSTM2 or GSTA1 or GSTA2 | 9380738, 12119004, 12119004, 12119004, 9380738, 12119004, 9380738, 9380738 Closed in the default model.
MAR02085 | 4-hydroxyestrone-2-S-glutathione -> estrone-3,4-quinone + GSH | endoplasmic reticulum | 2.5.1.18 | MGST1 or GSTO2 or GSTP1 or MGST2 or GSTT2 or GSTZ1 or GSTT2B or GSTM1 or GSTM5 or GSTM3 or MGST3 or GSTO1 or HPGDS or GSTM4 or GSTA4 or GSTA3 or GSTA5 or GSTK1 or GSTM2 or GSTA1 or GSTA2 | 9380738, 12119004, 12119004, 12119004, 9380738, 12119004, 9380738, 9380738 Closed in the default model.
MAR02086 | 4-hydroxyestrone-2-S-glutathione -> estrone-3,4-quinone + GSH | peroxisome | 2.5.1.18 | MGST1 or GSTO2 or GSTP1 or MGST2 or GSTT2 or GSTZ1 or GSTT2B or GSTM1 or GSTM5 or GSTM3 or MGST3 or GSTO1 or HPGDS or GSTM4 or GSTA4 or GSTA3 or GSTA5 or GSTK1 or GSTM2 or GSTA1 or GSTA2 | 9380738, 12119004, 12119004, 12119004, 9380738, 12119004, 9380738, 9380738 Closed in the default model.
MAR02088 | 17beta-estradiol-3,4-semiquinone + 2 H2O -> 4-hydroxy-17beta-estradiol + H2O2 | cytosol | 1.11.1.7, 1.11.1.8, 1.11.2.2 | MPO or TPO or PRDX6 or EPX or LPO | - Closed in the default model.
MAR02089 | 17beta-estradiol-3,4-semiquinone + 2 H2O -> 4-hydroxy-17beta-estradiol + H2O2 | lysosome | 1.11.1.7, 1.11.1.8, 1.11.2.2 | MPO or TPO or PRDX6 or EPX or LPO | - Closed in the default model.
MAR02091 | 17beta-estradiol-3,4-semiquinone + O2 -> 17beta-estradiol-3,4-quinone + O2- | cytosol | - | - | 9380738, 9380738, 9380738 Closed in the default model.
MAR02099 | 17beta-estradiol-2,3-semiquinone + 2 H2O -> 2-hydroxyestradiol-17beta + H+ + H2O2 | cytosol | 1.11.1.7, 1.11.1.8, 1.11.2.2 | MPO or TPO or PRDX6 or EPX or LPO | - Closed in the default model.
MAR02100 | 17beta-estradiol-2,3-semiquinone + 2 H2O -> 2-hydroxyestradiol-17beta + H+ + H2O2 | lysosome | 1.11.1.7, 1.11.1.8, 1.11.2.2 | MPO or TPO or PRDX6 or EPX or LPO | - Closed in the default model.
MAR02102 | 17beta-estradiol-2,3-semiquinone + O2 -> 17beta-estradiol-2,3-quinone + H+ + O2- | cytosol | - | - | 9380738, 9380738, 9380738 Closed in the default model.

Genes: CYP3A43, CYP2D6, CYP3A5, CYP2C18, CYP2E1, CYP2J2, CYP19A1, CYP1B1, CYP2C9, CYP2C8, CYP1A1, CYP1A2, CYP4B1, CYP2U1, CYP3A4, CYP3A7, CYP2C19, CYP2S1, CYP4F11, CYP4Z1, CYP4F12, CYP4X1, CYP4F8, CYP2B6, CYP2F1, CYP2A13, CYP2A7, CYP2A6, CYP3A7-CYP3A51P, HSD17B6, HSD17B2, HSD17B1, HSD17B7, HSD17B12, HSD17B11, HSD17B8, SULT1E1, SULT1A1, SULT1A3, ARSD, STS, ARSL, COMT, LRRC51, TOMT, MPO, TPO, PRDX6, EPX, LPO, MGST1, GSTO2, GSTP1, MGST2, GSTT2, GSTZ1, GSTT2B, GSTM1, GSTM5, GSTM3, MGST3, GSTO1, HPGDS, GSTM4, GSTA4, GSTA3, GSTA5, GSTK1, GSTM2, GSTA1, GSTA2

Subsystem: Estrogen metabolism